Urea cycle in Streptococcus agalactiae CCUG 25532
Subsystem of AGORA2 Streptococcus agalactiae CCUG 25532, a genome-scale metabolic model of Streptococcus agalactiae CCUG 25532, version 2.01. It holds 5 reactions and 4 genes.

1. L-Glutamate 5-Semialdehyde Dehydratase (Spontaneous) (G5SADs)
   L-Glutamate 5-semialdehyde → 1-Pyrroline-5-carboxylate + H2O + H+  (cytosol)

2. Glycine Amidinotransferase, Cytosolic (GLYAMDTRc), EC 2.1.4.1
   L-arginine + Glycine ⇌ guanidinoacetic acid + Ornithine  (cytosol)
   Genes: SAG0053_RS113720 or SAG0053_RS119985

3. ornithine carbamoyltransferase (OCBT), EC 2.1.3.3
   Carbamoyl phosphate + Ornithine ⇌ L-citrulline + H+ + phosphate  (cytosol)
   Genes: 1154809.3.327_21.peg or 1154809.3.366_21.peg

4. Ornithine Decarboxylase (ORNDC), EC 4.1.1.17
   H+ + Ornithine → CO2 + Putrescine  (cytosol)

5. Spermidine Synthase (SPMS), EC 2.5.1.16
   S-Adenosylmethioninamine + Putrescine → 5-Methylthioadenosine + H+ + Spermidine  (cytosol)

Genes: SAG0053_RS113720, SAG0053_RS119985, 1154809.3.327_21.peg, 1154809.3.366_21.peg